SRR9220222.asm1 (Gibbons-Lab/2021_microbiome_course_data), a genome-scale metabolic model of an organism or community that the file does not name: subsystems with one or two reactions
The model file names no subsystems; reactions are grouped by the subsystem or pathway that their identifiers have in BiGG, VMH, KEGG or MetaCyc, so a group may be only a fragment of its pathway.

Alternate Carbon
- H+ + L-Lactaldehyde + NADPH <=> 1,3-Propanediol + NADP+ in the cytosol. 1,3-propanediol dehydrogenase, encoded by k141_152_23.

Pantothenate and CoA biosynthesis
- 2-Dehydropantoate <=> 3-Methyl-2-oxobutanoate + Formaldehyde in the cytosol. 2-dehydropantoate formaldehyde-lyase (3-methyl-2-oxobutanoate-forming) (EC 2.1.2.11, 4.1.2.12), encoded by k141_297_2.
- Beta-Alanine + ATP + (R)-Pantoate => AMP + H+ + (R)-Pantothenate + Diphosphate in the cytosol. Pantoate---beta-alanine ligase (EC 6.3.2.1), encoded by k141_297_3.

Ubiquinone and other terpenoid-quinone biosynthesis
- 2-Oxoglutarate + H+ + Isochorismate <=> 2-Succinyl-6-hydroxy-2,4-cyclohexadiene-1-carboxylate + CO2 + Pyruvate in the cytosol. 2 succinyl 6 hydroxy 2 4 cyclohexadiene 1 carboxylate synthase (EC 2.2.1.9, 2.5.1.64, 4.1.1.71, 4.1.3.-, 4.2.99.20), encoded by k141_123_80.
- All-trans-Heptaprenyl diphosphate + Isopentenyl diphosphate => All-trans-Octaprenyl diphosphate + Diphosphate in the cytosol. R05611, encoded by k141_86_36.

Alanine, aspartate and glutamate metabolism
- 2-Oxoglutarate + Beta-Alanine <=> L-Glutamate + Malonate semialdehyde in the cytosol. 3-Aminopropanoate 2-oxoglutarate aminotransferase, encoded by k141_300_53 or k141_77_5.

Aromatic Compounds Degradation, B Ketoadipate pathway
- 3-Oxoadipate + Succinyl-CoA => 3-Oxoadipyl-CoA + Succinate in the cytosol. 3-oxoadipate CoA-transferase (EC 2.8.3.6), encoded by k141_123_31 and k141_123_32.

Benzoate degradation
- CoA + 3-Oxoadipyl-CoA => Acetyl-CoA + Succinyl-CoA in the cytosol. 3-oxoadipyl-CoA thiolase (EC 2.3.1.16, 2.3.1.174), encoded by k141_120_90 or k141_307_29.

Urea cycle and metabolism of amino groups
- 4-Aminobutanal + H2O + NADP+ <=> 4-Aminobutanoate + 2 H+ + NADPH in the cytosol. 4-Aminobutyraldehyde:NAD+ oxidoreductase (EC 1.2.1.3), encoded by k141_282_13.

Cofactor and Prosthetic Group Biosynthesis, Thiamine Metabolism
- 4-Hydroxy-benzyl alcohol + NAD+ <=> 4-Hydroxybenzaldehyde + H+ + NADH in the cytosol. 4 hydroxy benzyl alcohol dehydrogenase, no gene assigned.

PHB byosynthesis
- Acetoacetyl-CoA + H+ + NADPH <=> (R)-3-Hydroxybutyryl-CoA + NADP+ in the cytosol. Acetoacetyl CoA reductase (EC 1.1.1.36), encoded by k141_263_4.

Aminosugars metabolism
- N-Acetyl-D-glucosamine 6-phosphate <=> N-Acetyl-D-glucosamine 1-phosphate in the cytosol. Phosphoacetylglucosamine mutase (EC 5.4.2.3), encoded by k141_86_47.

Amino acid metabolism: Valine, Leucine and Isoleucine biosynthesis
- 2-(alpha-Hydroxyethyl)thiamine diphosphate + Pyruvate => (S)-2-Acetolactate + Thiamine diphosphate in the cytosol. Acetolactate synthase (step 2), encoded by k141_297_23 or k141_312_33 or k141_312_34.

Alternate Carbon, Butanediol Metabolism
- R Acetoin + CoA + NAD+ => Acetaldehyde + Acetyl-CoA + H+ + NADH in the cytosol. Acetoin dehydrogenase, encoded by k141_286_40 or k141_297_21.

Vitamins & Cofactor Biosynthesis
- Adenosyl cobinamide + H2O <=> Adenosyl-cobyric acid + 1-Aminopropan-2-ol in the cytosol. MNXR85327 (EC 3.5.1.90), no gene assigned.

Thiamine metabolism
- 5-amino-1-(5-phospho-D-ribosyl)imidazole + 2 H+ => 4-Amino-5-hydroxymethyl-2-methylpyrimidine + Glycolaldehyde + Phosphate in the cytosol. 4 amino 5 hydroxymethyl 2 methylpyrimidine synthetase, encoded by k141_185_15.
- L-Cysteine + 1-deoxy-D-xylulose + Oxidized ferredoxin + L-Tyrosine => 4-Hydroxy-benzyl alcohol + 4-Methyl-5-(2-hydroxyethyl)-thiazole + CO2 + Reduced ferredoxin + H2O + 2 H+ + Ammonium + Pyruvate in the cytosol. Thiazole synthesis from xylulose, encoded by k141_185_11.

Coenzymes and prosthetic groups
- 5-amino-1-(5-phospho-D-ribosyl)imidazole + H2O => 4-Amino-5-hydroxymethyl-2-methylpyrimidine + Glycolaldehyde + 0.5 O2 + Phosphate in the cytosol. 4 amino 5 hydroxymethyl 2 methylpyrimidine synthetase, encoded by k141_185_15.
- Dethiobiotin + 2 Sulfur => Biotin + Hydrogen sulfide in the cytosol. Biotin synthase (EC 2.8.1.6), encoded by k141_315_27.

IMP Biosynthesis
- 5-amino-1-(5-phospho-D-ribosyl)imidazole + CO2 <=> 5-amino-1-(5-phospho-D-ribosyl)imidazole-4-carboxylate + H+ in the cytosol. Phosphoribosylaminoimidazole carboxylase (EC 4.1.1.21), encoded by k141_134_10 or (k141_134_10 and k141_134_11).

Stickland Reaction
- (S)-3-Methyl-2-oxopentanoate + L-Glutamate <=> 2-Oxoglutarate + L-Isoleucine in the cytosol. Branched-chain-amino-acid transaminase, encoded by k141_120_6.
- 2-Oxoglutarate + D-Alanine <=> D-Glutamate + Pyruvate in the cytosol. D-alanine transaminase (EC 2.6.1.21), encoded by k141_120_6 or k141_129_80.

Ubiquinone Biosynthesis
- 2-Demethylmenaquinone 8 + S-Adenosyl-L-methionine + H+ => S-Adenosyl-L-homocysteine + Menaquinol 8 in the cytosol. S-adenosylmethione:2-demthylmenaquinone methyltransferase (menaquinone 8), encoded by k141_120_80.

beta-Alanine metabolism
- L-Carnosine + H2O => Beta-Alanine + L-Histidine in the cytosol. Nalpha-(beta-alanyl)-L-histidine hydrolase IR, encoded by k141_294_24.
- Beta-Alanine + Pyruvate <=> L-Alanine + Malonate semialdehyde in the cytosol. B alanine pyruvate aminotransferase (EC 2.6.1.18), encoded by k141_315_26.

Cofactor and Prosthetic Group Biosynthesis, Pantothenate and CoA Biosynthesis
- ATP + H+ + Pantetheine 4'-phosphate => Dephospho-CoA + Diphosphate in the cytosol. ATP:pantetheine-4'-phosphate adenylyltransferase (EC 2.7.7.3), encoded by k141_308_32.

Urea cycle/amino group metabolism
- L-Arginine + H2O => Ornithine + Urea in the cytosol. Arginase (EC 3.5.3.1), encoded by k141_27_34.

ARG transport
- L-Arginine [extracellular space] + Ornithine [cytosol] <=> L-Arginine [cytosol] + Ornithine [extracellular space]. Arginine/ornithine antiporter, encoded by k141_161_7.

Alternate Carbon and Nitrogen source, Ectoine Metabolism
- L-2,4-Diaminobutanoate + 2-Oxoglutarate + H+ <=> L-Aspartate 4-semialdehyde + L-Glutamate in the cytosol. DABA aminotransferase, encoded by k141_300_53.
- L-Aspartate 4-semialdehyde + H2O + NADP+ => L-Aspartate + 2 H+ + NADPH in the cytosol. L aspartate semialdehyde dehydrogenase  NADP, encoded by k141_77_4.

ROS Detoxification
- 2 Hydrogen peroxide => 2 H2O + O2 in the cytosol. Catalase (EC 1.11.1.21, 1.11.1.6), encoded by k141_129_40 or k141_6_48.
- 2 H+ + 2 Superoxide anion => Hydrogen peroxide + O2 in the cytosol. Superoxide dismutase (EC 1.15.1.1), encoded by k141_258_39 or k141_6_9.

Glycerolipid Synthesis
- CDP-Diacylglycerol Hp specific + H2O => CMP + 2 H+ + Phosphatidic acid Hp specific in the cytosol. CDAPPA HP (EC 3.6.1.26), encoded by k141_6_20.
- CTP + H+ + Phosphatidic acid Hp specific <=> CDP-Diacylglycerol Hp specific + Diphosphate in the cytosol. DASYN HP (EC 2.7.7.41), encoded by k141_26_41.

Other Amino Acid Metabolism
- Choline + NAD+ => Betaine aldehyde + H+ + NADH in the cytosol. Choline dehydrogenase (EC 1.1.1.1), encoded by k141_249_47 or k141_282_11.
- H+ + Ammonium hydroxide <=> H2O + Ammonium in the cytosol. NH4OH dissociation, no gene assigned.

Other function
- Choline + FAD => Betaine aldehyde + FADH2 in the cytosol. Choline dehydrogenase  FAD dependent (EC 1.1.99.1), encoded by k141_226_168.

Carbon metabolism
- Carbon monoxide + 2 Oxidized ferredoxin + H2O <=> CO2 + 2 Reduced ferredoxin + 2 H+ in the cytosol. MNXR26399, encoded by k141_277_5 and k141_277_7.

Sulfite metabolism
- Hydrogen cyanide + Thiosulfate => H+ + Sulfite + Thiocyanate in the cytosol. Cyanide sulfurtransferase (EC 2.8.1.1), encoded by k141_129_66 or k141_142_68 or k141_226_82 or k141_77_11.
- Mercaptopyruvate + Sulfite => Pyruvate + Thiosulfate in the cytosol. 3-Mercaptopyruvate:Cyanide Sulfurtransferase, encoded by k141_129_66.

UTP/CTP de novo Synthesis
- (S)-Dihydroorotate + Menaquinone 6 => Menaquinol 6 + Orotate in the cytosol. DHORD3 (EC 1.3.3.1), encoded by k141_238_181.

Alternate Carbon, Ascorbate and Aldarate Metabolism
- 2,5-diketo-D-gluconate + H+ + NADPH => 2-Dehydro-D-gluconate + NADP+ in the cytosol. 2 5 diketo D gluconate reductase, encoded by k141_246_4.

Pyrimidine catabolism
- 5,6-dihydrouracil + NADP+ <=> H+ + NADPH + Uracil in the cytosol. Dihydrouracil dehydrogenase (NADP) (EC 1.3.1.2), encoded by k141_223_14 or (k141_223_14 and k141_86_10).

Methionine Salvage
- 2,3-diketo-5-methylthio-1-phosphopentane + H2O => 1,2-Dihydroxy-5-(methylthio)pent-1-en-3-one + Phosphate in the cytosol. Enolase-phosphatase E1 (EC 3.1.3.77), no gene assigned.

Methane metabolism
- Formate + NAD+ => CO2 + NADH in the cytosol. Formate dehydrogenase (EC 1.2.1.2), encoded by k141_129_9 or k141_142_30 or k141_161_24 or k141_176_39 or k141_62_125 or k141_82_1 or (k141_233_7 and k141_82_1) or (k141_233_10 and k141_233_11 and k141_233_12 and k141_233_9).

Photosynthesis
- 2 Reduced ferredoxin + H+ + NADP+ <=> 2 Oxidized ferredoxin + NADPH in the cytosol. Ferredoxin---NADP+ reductase (EC 1.18.1.2), encoded by k141_286_38 or (k141_238_179 and k141_286_38).

Cholesterol metabolism
- Farnesyl diphosphate + Isopentenyl diphosphate => Geranylgeranyl diphosphate + Diphosphate in the cytosol. Farnesyltranstransferase (EC 2.5.1.29), encoded by k141_26_39 or k141_273_26 or k141_86_36.

Putative Transporters
- D-Glucarate [extracellular space] + H+ [extracellular space] => D-Glucarate [cytosol] + H+ [cytosol]. D-glucarate transport via proton symport, reversible, encoded by k141_307_87.
- 4-Aminobutanoate [cytosol] + L-Glutamate [extracellular space] <=> 4-Aminobutanoate [extracellular space] + L-Glutamate [cytosol]. 4-aminobutyrate/glutamate antiport, encoded by k141_52_2.

Glucan Metabolism
- Beta-1,3/1,4-glucan (Barley, n=4, Glc beta1->3,4 Glc) + 3 H2O => 4 D-Glucose in the cytosol. Glucan hydrolysis by beta-1,4- and beta-1,3 glucosidase, encoded by k141_247_17.
- Beta-1,3/1,4-glucan (Barley, n=6, Glc beta1->3,4 Glc) + 5 H2O => 6 D-Glucose in the cytosol. Glucan hydrolysis by beta-1,4- and beta-1,3 glucosidase, encoded by k141_247_17.

Calvin cycle/Pentose phosphate pathway
- (R)-S-Lactoylglutathione <=> Reduced glutathione + Methylglyoxal in the cytosol. Glyoxalase I; Ni-dependent (EC 4.4.1.5), encoded by k141_258_44.

Hydrogen production
- H+ + NADPH <=> Hydrogen + NADP+ in the cytosol. Bidirectional [NiFe] Hydrogenase (EC 1.12.1.3, 1.12.1.5), encoded by k141_123_96 and k141_238_154.

Phenylacetyl-CoA pathway
- (3S)-3-Hydroxyadipyl-CoA => Hydrogen + 3-Oxoadipyl-CoA in the cytosol. 3-hydroxyadipyl-CoA dehydrogenase, encoded by k141_141_5.

Teichoic acid biosynthesis
- All trans Hexaprenyl diphosphate + Isopentenyl diphosphate => All-trans-Heptaprenyl diphosphate + Diphosphate in the cytosol. Trans-hexaprenyltranstransferase (EC 2.5.1.-), encoded by k141_86_36.

Tyrosine metabolism
- 2-Hydroxyhepta-2-4-dienedioate <=> 2-Oxohept-3-ene-1,7-dioate in the cytosol. 2-hydroxyhepta-2,4-diene-1,7-dioate isomerase, encoded by k141_22_11.
- 2-Oxohept-3-ene-1,7-dioate + H2O => 2,4-Dihydroxyhept-2-enedioate in the cytosol. 2-oxo-hept-3-ene-1,7-dioate hydratase (EC 4.2.1.-), encoded by k141_117_9.

Transport of unknown mechanism
- Isobutanol [cytosol] => Isobutanol [extracellular space]. IBTOLt, no gene assigned.
- Phosphate [cytosol] => Phosphate [extracellular space]. Inorganic phosphate exchange, diffusion, encoded by k141_152_2.

Citrate cycle (TCA cycle)
- Isocitrate + NAD+ <=> 2-Oxoglutarate + CO2 + NADH in the cytosol. Isocitrate dehydrogenase (NAD) (EC 1.1.1.286, 1.1.1.41), encoded by k141_238_5.

Fatty acid elongation
- Acetyl-CoA + 20 H+ + 7 Malonyl CoA + 14 NADPH => 7 CO2 + 8 CoA + 6 H2O + Hexadecanoate (n-C16:0) + 14 NADP+ in the cytosol. B-ketoacyl synthetase (palmitate, n-C16:0) (EC 2.3.1.41, 2.3.1.85), encoded by k141_249_13 or (k141_238_50 and k141_238_54) or (k141_238_50 and k141_238_52 and k141_238_53 and k141_300_35) or (k141_238_50 and k141_238_52 and k141_238_53 and k141_238_54 and k141_258_78 and k141_26_46).

Laminarine Metabolism
- H2O + Laminaribiose => 2 D-Glucose in the cytosol. Laminaribiase, encoded by k141_247_17.

Cofactor and Prosthetic Group Biosynthesis, Terpenoid backbone biosynthesis
- 2-C-methyl-D-erythritol 4-phosphate + CTP + H+ => 4-(cytidine 5'-diphospho)-2-C-methyl-D-erythritol + Diphosphate in the cytosol. 2-C-methyl-D-erythritol 4-phosphate cytidylyltransferase, encoded by k141_77_93.

Inositol phosphate metabolism
- D-Glucose 6-phosphate => 1D-myo-Inositol 1-phosphate in the cytosol. Myo Inositol 1 phosphate synthase (EC 5.5.1.4), encoded by k141_175_3.

1 2 Propanediol Catabolism
- CoA + NAD+ + Propanal => H+ + NADH + Propanoyl-CoA in the cytosol. Methylmalonate-semialdehyde dehydrogenase (propanol) (EC 1.2.1.87), encoded by k141_117_10 or k141_131_12 or k141_290_43.

Inositol Metabolism
- CoA + Malonate semialdehyde + NAD+ => Acetyl-CoA + CO2 + NADH in the cytosol. Methylmalonate-semialdehyde dehydrogenase (malonic semialdehyde) (EC 1.2.1.18, 1.2.1.27), encoded by k141_131_12 or k141_290_43.

Mannitol Metabolism
- D-Mannitol + NAD+ => D-Fructose + H+ + NADH in the cytosol. Mannitol dehydrogenase (fructose) (EC 1.1.1.11, 1.1.1.67), encoded by k141_167_54.
- D-Mannitol + NAD+ <=> H+ + D-Mannose + NADH in the cytosol. Mannitol dehydrogenase (EC 1.1.1.255), encoded by k141_167_54.

Cofactor biosynthesis: Folate biosynthesis
- 2 H+ + 5,10-Methylenetetrahydrofolate + NADPH => 5-Methyltetrahydrofolate + NADP+ in the cytosol. 5, 10 methylenetetrahydrofolate reductase NADPH (EC 1.5.1.20), encoded by k141_51_10.

Nitrite metabolism
- Reduced ferredoxin + 2 H+ + Nitrate => Oxidized ferredoxin + H2O + Nitrite in the cytosol. NAR_syn_2, encoded by k141_161_24.
- Nitrate + Reduced thioredoxin => H2O + Nitrite + Oxidized thioredoxin in the cytosol. NTRARz, encoded by k141_208_22.

Other
- H+ + Ammonia <=> Ammonium in the cytosol. Ammomnium proton dissociation, spontaneous (no gene).

NO3 transport
- Nitrate [extracellular space] <=> Nitrate [cytosol]. Nitrate transport, extracellular, encoded by k141_123_42 or k141_123_61.

Biomass and maintenance functions
- ATP + H2O => ADP + H+ + Phosphate in the cytosol. Nucleoside-triphosphatase (ATP) (EC 3.6.1.15, 3.6.1.3, 3.6.1.5, 3.6.1.8, 3.6.3.1, 3.6.3.10, 3.6.3.11, 3.6.3.12, 3.6.3.14, 3.6.3.15, 3.6.3.16, 3.6.3.17, 3.6.3.18, 3.6.3.19, 3.6.3.2, 3.6.3.20, 3.6.3.21, 3.6.3.22, 3.6.3.23, 3.6.3.24, 3.6.3.25, 3.6.3.26, 3.6.3.27, 3.6.3.28, 3.6.3.29, 3.6.3.3, 3.6.3.30, 3.6.3.31, 3.6.3.32, 3.6.3.33, 3.6.3.34, 3.6.3.35, 3.6.3.36, 3.6.3.37, 3.6.3.38, 3.6.3.39, 3.6.3.4, 3.6.3.40, 3.6.3.41, 3.6.3.42, 3.6.3.43, 3.6.3.44, 3.6.3.46, 3.6.3.47, 3.6.3.48, 3.6.3.49, 3.6.3.5, 3.6.3.50, 3.6.3.51, 3.6.3.52, 3.6.3.53, 3.6.3.54, 3.6.3.6, 3.6.3.7, 3.6.3.8, 3.6.3.9, 3.6.4.1, 3.6.4.10, 3.6.4.11, 3.6.4.12, 3.6.4.13, 3.6.4.2, 3.6.4.3, 3.6.4.4, 3.6.4.5, 3.6.4.6, 3.6.4.7, 3.6.4.8, 3.6.4.9), encoded by k141_312_101 or k141_62_40.
- ATP + H2O => ADP + H+ + Phosphate in the cytosol. ATP maintenance requirement (EC 3.6.1.15, 3.6.1.3, 3.6.1.5), no gene assigned.

Tryptophan metabolism
- 2 Oxoadipate + CoA + NAD+ => CO2 + Glutaryl-CoA mitochondria + NADH in the cytosol. ODH2E, encoded by k141_214_29.
- 2-Oxoglutarate + L-Tryptophan <=> L-Glutamate + Indolepyruvate in the cytosol. Tryptophan transaminase (EC 2.6.1.27), encoded by k141_123_103 or k141_204_4 or k141_208_27 or k141_99_19.

Porphyrin and chlorophyll metabolism
- Dihydrosirohydrochlorin + NADP+ => H+ + NADPH + Sirohydrochlorin in the cytosol. PC2DHG, encoded by k141_226_31.

Gluconeogenesis
- H+ + Lipoamide + Pyruvate => S-Acetyldihydrolipoamide + CO2 in the cytosol. Pyruvate dehydrogenase (lipoamide) (EC 1.2.4.1), encoded by k141_297_23 or (k141_214_28 and k141_297_23) or (k141_214_28 and k141_225_3 and k141_297_23).
- S-Acetyldihydrolipoamide + CoA <=> Acetyl-CoA + Dihydrolipoamide in the cytosol. Pyruvate dehydrogenase (dihydrolipoamide) reversible (EC 2.3.1.12, 2.3.1.168), encoded by k141_214_28 or k141_297_22.

Phenylalanine metabolism
- H2O + O2 + Phenethylamine => Hydrogen peroxide + Ammonium + Phenylacetaldehyde in the cytosol. Phenethylamine oxidase (EC 1.4.3.21, 1.4.3.22, 1.4.3.4, 1.4.3.6), no gene assigned.
- FAD + H2O + D-phenylalanine + 2 H+ => FADH2 + Ammonium + Phenylpyruvate in the cytosol. D Amino acid dehydrogenase  phe D, encoded by k141_22_21.

Aromatic Compounds Degradation, Phenylacetyl CoA Catabolom
- H2O + Phenethylamine + Pyrroloquinoline-quinone => Ammonium + Phenylacetaldehyde + Reduced pyrroloquinoline-quinone in the periplasm. Phenethylamine pqq  oxidoreductase  deaminating, no gene assigned.

Pyruvate metabolism/TCA Reactions
- Bicarbonate + Phosphoenolpyruvate => Oxaloacetate + Phosphate in the cytosol. Phosphoenolpyruvate carboxylase, encoded by k141_6_61.

Glyoxylate Biosynthesis
- L 1 Pyrroline 3 hydroxy 5 carboxylate + H2O + H+ <=> L 4 Hydroxyglutamate semialdehyde in the cytosol. PHCHGS, no gene assigned.

Aromatic Compounds Degradation, Homogentisate pathway
- O2 + L-Phenylalanine + Tetrahydromonapterin => Dihydromonapterin + H2O + L-Tyrosine in the cytosol. L Phenylalanine tetrahydrobiopterinoxygen oxidoreductase  Tetrahydromonapterin, no gene assigned.

Phosphonate and phosphate metabolism
- H2O + NAD+ + Phosphonate <=> 3 H+ + NADH + Phosphate in the cytosol. PHNO, encoded by k141_62_101 or k141_62_102.

CoA Biosynthesis
- D-4'-Phosphopantothenate + ATP + L-Cysteine => N-((R)-4-Phosphopantothenoyl)-L-cysteine + AMP + H+ + Diphosphate in the cytosol. 4'-Phosphopantothenate:L-cysteine ligase (EC 6.3.2.5), encoded by k141_308_27.

Amino acid metabolism: Proline and Arginine metabolism
- 2-Oxoglutarate + O2 + L-Proline => Trans 4 Hydroxy L proline + CO2 + Succinate in the cytosol. Prolyl 4-hydroxylase (EC 1.14.11.2), no gene assigned.

Translation
- Alpha-D-Ribose 5-phosphate + Uracil => H2O + Pseudouridine 5 phosphate in the cytosol. Pseudouridylate synthase, encoded by k141_238_59 or k141_29_2.

Vitamin B6 metabolism
- H+ + NADPH + Pyridoxal => NADP+ + Pyridoxine in the cytosol. Pyridoxine:NADP+ 4-oxidoreductase (EC 1.1.1.65), encoded by k141_129_79 or k141_273_28.

Raffinose Metabolism
- H2O + Raffinose => D-Fructose + Melibiose in the cytosol. Raffinose hydrolyzing enzyme (EC 3.2.1.26), no gene assigned.

siderophore biosynthesis
- Isochorismate => Pyruvate + Salicylate in the cytosol. Salicylate synthase (EC 4.2.99.21), encoded by k141_249_6.

superoxide radicals degradation
- 2 H+ + 2 Superoxide anion => Hydrogen peroxide + O2 in the periplasm. Superoxide dismutase (EC 1.15.1.1), encoded by k141_258_49.

FUM transport
- Fumarate [extracellular space] + Succinate [cytosol] <=> Fumarate [cytosol] + Succinate [extracellular space]. Succinate:fumarate antiporter, encoded by k141_62_63.

Sulfur Cysteine and methionine metabolism
- 6 Reduced ferredoxin + 8 H+ + Sulfite => 6 Oxidized ferredoxin + 3 H2O + Hydrogen sulfide in the cytosol. Ferredoxin-sulfite reductase (EC 1.8.7.1), encoded by k141_77_110.

Aminosugar metabolism
- H2O + UDP-N-acetyl-D-glucosamine <=> N-Acetyl-D-mannosamine + H+ + UDP in the cytosol. UDP-N-acetyl-D-glucosamine 2-epimerase (Hydrolysis) (EC 3.2.1.183, 5.1.3.14, 5.1.3.7), encoded by k141_120_21 or k141_38_52 or k141_38_57.
- UDP-N-acetyl-D-glucosamine <=> UDP-N-acetyl-D-galactosamine in the cytosol. UDP-N-acetylglucosamine 4-epimerase (EC 5.1.3.2, 5.1.3.7), encoded by k141_315_10 or k141_38_52.

UREA CYCLE
- H2O + 2 H+ + Urea => CO2 + 2 Ammonium in the cytosol. Urease (EC 3.5.1.5), encoded by k141_77_67.